Mada106 (Talon-Jost/SynCom): 3-chlorocatechol degradation II (ortho)
Organism: an organism or community that the file does not name
3 reactions and 6 genes.

- H+ + NADH + Maleylacetate => NAD + 3-Oxoadipate in the cytosol. 3-oxoadipate:NAD+ oxidoreductase (EC 1.3.1.32), encoded by gnl_DSMZ_unitig_0_quiver_consensus_1021417_1022877 or gnl_DSMZ_unitig_0_quiver_consensus_1032980_1034398 or gnl_DSMZ_unitig_0_quiver_consensus_1567961_1566486 or gnl_DSMZ_unitig_0_quiver_consensus_2459018_2457528 or gnl_DSMZ_unitig_0_quiver_consensus_2879809_2881311 or gnl_DSMZ_unitig_0_quiver_consensus_3071914_3070475. KEGG R02988; MetaNetX MNXR107871.
- H+ + NADPH + Maleylacetate => NADP + 3-Oxoadipate in the cytosol. 3-oxoadipate:NADP+ oxidoreductase (EC 1.3.1.32), encoded by gnl_DSMZ_unitig_0_quiver_consensus_1021417_1022877 or gnl_DSMZ_unitig_0_quiver_consensus_1032980_1034398 or gnl_DSMZ_unitig_0_quiver_consensus_1567961_1566486 or gnl_DSMZ_unitig_0_quiver_consensus_2459018_2457528 or gnl_DSMZ_unitig_0_quiver_consensus_2879809_2881311 or gnl_DSMZ_unitig_0_quiver_consensus_3071914_3070475. KEGG R02989; MetaNetX MNXR107872.
- H+ + NADH + 5-Methylmaleylacetate => NAD + 2-Methyl-3-oxoadipate in the cytosol. maleylacetate reductase (EC 1.3.1.32), encoded by gnl_DSMZ_unitig_0_quiver_consensus_1021417_1022877 or gnl_DSMZ_unitig_0_quiver_consensus_1032980_1034398 or gnl_DSMZ_unitig_0_quiver_consensus_1567961_1566486 or gnl_DSMZ_unitig_0_quiver_consensus_2459018_2457528 or gnl_DSMZ_unitig_0_quiver_consensus_2879809_2881311 or gnl_DSMZ_unitig_0_quiver_consensus_3071914_3070475.